Jol_et_al2012_Yeast_network_EFM_NET_analysis (tlubitz/parameter_balancing): Pentose phosphate pathway
Organism: an organism or community that the file does not name
8 reactions.
The model file names no subsystems; reactions are grouped by the subsystem or pathway that their identifiers have in BiGG, VMH, KEGG or MetaCyc, so a group may be only a fragment of its pathway.

1. Ribose-5-phosphate isomerase, EC 5.3.1.6
   r5p -> ru5p-D  (cytoplasm)

2. Ribulose 5-phosphate 3-epimerase, EC 5.1.3.1
   ru5p-D -> xu5p-D  (cytoplasm)

3. Transketolase, EC 2.2.1.1
   e4p + xu5p-D -> f6p + g3p  (cytoplasm)

4. Transaldolase, EC 2.2.1.2
   g3p + s7p -> e4p + f6p  (cytoplasm)

5. Transketolase, EC 2.2.1.1
   r5p + xu5p-D -> g3p + s7p  (cytoplasm)

6. Phosphogluconate dehydrogenase, EC 1.1.1.351, 1.1.1.44
   6pgc + h2o + nadp <-> co2tot + nadph + ru5p-D  (cytoplasm)

7. G6PDH2
   g6p + nadp <-> 6pgl + h + nadph  (cytoplasm)

8. 6-phosphogluconolactonase, EC 3.1.1.31
   6pgl + h2o <-> 6pgc + h  (cytoplasm)